1343071.3 (emmamglass/ProbioticsAndWomensHealth): Riboflavin metabolism
Organism: Acinetobacter nosocomialis M2
10 reactions and 11 genes.
The model file names no subsystems; reactions are grouped by the subsystem or pathway that their identifiers have in BiGG, VMH, KEGG or MetaCyc, so a group may be only a fragment of its pathway.
Gene identifiers with a prefix, such as arn:CGK93_10245, appear to be sequence matches in KEGG and can belong to other species.

- 3 H2O + GTP -> Formate + 2,5-Diamino-6-(5'-phosphoribosylamino)-4-pyrimidineone + PPi + 3 H+ in the cytosol. GTP 7,8-8,9-dihydrolase (diphosphate-forming) (EC 3.5.4.25), encoded by arn:CGK93_10245 or vvm:VVMO6_02987 or ano:RR32_00460 or acb:A1S_3107.
- H2O + H+ + 2,5-Diamino-6-(5'-phosphoribosylamino)-4-pyrimidineone -> 5-Amino-6--5-phosphoribosylaminouracil + NH3 in the cytosol. 2,5-Diamino-6-hydroxy-4-(5-phosphoribosylamino)-pyrimidine 2-aminohydrolase (EC 3.5.4.26), encoded by ano:RR32_16945.
- 5-Amino-6--5-phosphoribitylaminouracil + NADP <-> NADPH + H+ + 5-Amino-6--5-phosphoribosylaminouracil in the cytosol. 5-Amino-6-(5-Phosphoribitylamino)Uracil:Nadp+ 1'-Oxidoreductase (EC 1.1.1.193), encoded by ano:RR32_16945.
- D-Ribulose5-phosphate -> Formate + H+ + 3-4-dihydroxy-2-butanone4-phosphate in the cytosol. 3,4-Dihydroxy-2-butanone 4-phosphate synthase (EC 4.1.99.12), encoded by ano:RR32_00460 or ano:RR32_14080.
- 3-4-dihydroxy-2-butanone4-phosphate + 4--1-D-Ribitylamino-5-aminouracil -> 2 H2O + Phosphate + H+ + 6-7-Dimethyl-8--1-D-ribityllumazine in the cytosol. 5-amino-6-(D-ribitylamino)uracil butanedionetransferase (EC 2.5.1.78), encoded by acb:A1S_3389.
- 2 6-7-Dimethyl-8--1-D-ribityllumazine + H+ -> 4--1-D-Ribitylamino-5-aminouracil + Riboflavin in the cytosol. 6,7-Dimethyl-8-(1-D-ribityl)lumazine:6,7-dimethyl-8-(1-D-ribityl) (EC 2.5.1.9), encoded by ano:RR32_16935.
- Riboflavin + ATP <-> ADP + FMN in the cytosol. ATP:riboflavin 5'-phosphotransferase (EC 2.7.1.26), encoded by ano:RR32_17935 or sbr:SY1_23010.
- ATP + FMN -> PPi + FAD in the cytosol. ATP:FMN adenylyltransferase (EC 2.7.7.2), encoded by ano:RR32_17935 or sbr:SY1_23010.
- H2O + FMN -> Phosphate + H+ + Riboflavin in the cytosol. Fmn Hydrolase (EC 3.1.3.-, 3.1.3.102, 3.1.3.2), encoded by erm:EYR00_04730.
- H2O + 5-Amino-6--5-phosphoribitylaminouracil -> Phosphate + 4--1-D-Ribitylamino-5-aminouracil in the cytosol. 5-amino-6-(5-phosphoribitylamino)uracil phosphatase (EC 3.1.3.-, 3.1.3.104), encoded by erm:EYR00_04730.

Genes: arn:CGK93_10245, vvm:VVMO6_02987, ano:RR32_00460, acb:A1S_3107, ano:RR32_17935, sbr:SY1_23010, ano:RR32_16945, ano:RR32_16935, acb:A1S_3389, ano:RR32_14080, erm:EYR00_04730